Cysteine and methionine metabolism - Chlamydia muridarum Nigg3 CMUT3-5
KEGG pathway cmz00270
Organism: Chlamydia muridarum Nigg3 CMUT3-5 (Prokaryotes > Bacteria > Chlamydiota > Chlamydia)
Genes are placed on KEGG's reference pathway by orthology. The organism may not use every step.
Class: Metabolism > Amino acid metabolism

[Reactions]
  5'-Methylthioadenosine => S-Methyl-5-thio-D-ribose 1-phosphate. 5'-Methylthioadenosine + Orthophosphate <=> Adenine + S-Methyl-5-thio-D-ribose 1-phosphate (R01402, EC 2.4.2.28). Catalysed by purine-nucleoside/S-methyl-5'-thioadenosine phosphorylase / adenosine deaminase: TAC_01710.
  L-Aspartate => 4-Phospho-L-aspartate. ATP + L-Aspartate <=> ADP + 4-Phospho-L-aspartate (R00480, EC 2.7.2.4). Catalysed by aspartate kinase: TAC_03370.
  4-Phospho-L-aspartate => L-Aspartate 4-semialdehyde. L-Aspartate 4-semialdehyde + Orthophosphate + NADP+ <=> 4-Phospho-L-aspartate + NADPH + H+ (R02291, EC 1.2.1.11). Catalysed by aspartate-semialdehyde dehydrogenase: TAC_03375.
  3-Sulfino-L-alanine => 3-Sulfinylpyruvate. 3-Sulfino-L-alanine + 2-Oxoglutarate <=> 3-Sulfinylpyruvate + L-Glutamate (R02619, EC 2.6.1.1). Catalysed by aspartate aminotransferase: TAC_00030.
  L-Cysteine <=> Mercaptopyruvate. L-Cysteine + 2-Oxoglutarate <=> Mercaptopyruvate + Glutamate (R00896, EC 2.6.1.1). Catalysed by aspartate aminotransferase: TAC_00030.
  L-Cysteate <=> 3-Sulfopyruvate. L-Cysteate + 2-Oxoglutarate <=> 3-Sulfopyruvate + L-Glutamate (R02433, EC 2.6.1.1). Catalysed by aspartate aminotransferase: TAC_00030.
  (2R)-3-Sulfolactate <=> 3-Sulfopyruvate. (2R)-3-Sulfolactate + NAD+ <=> 3-Sulfopyruvate + NADH + H+ (R07136, EC 1.1.1.37). Catalysed by malate dehydrogenase: TAC_03440.
